SRR9220282.asm1 (Gibbons-Lab/2021_microbiome_course_data): Murein Recycling
Organism: an organism or community that the file does not name
30 reactions and 16 genes.
The model file names no subsystems; reactions are grouped by the subsystem or pathway that their identifiers have in BiGG, VMH, KEGG or MetaCyc, so a group may be only a fragment of its pathway.

- D-Alanyl-D-alanine + H2O -> 2 D-Alanine in the cytosol. D-alanine-D-alanine dipeptidase (EC 3.4.13.22), encoded by k141_34_11 or k141_39_187.
- L-alanine-L-glutamate + H2O -> L-Alanine + L-Glutamate in the cytosol. L-alanyl-gamma-L-glutamate peptidase (EC 3.4.13.18), encoded by k141_85_104.
- H2O + Two disacharide linked murein units, pentapeptide crosslinked tetrapeptide (A2pm->D-ala) (middle of chain) -> Two linked disacharide pentapeptide and tetrapeptide murein units (uncrosslinked, middle of chain) in the periplasm. Murein D,D-endopeptidase (murein5px4p) (periplasm), encoded by k141_39_177 or k141_78_128 or k141_85_19 or k141_85_24.
- H2O + Three disacharide linked murein units (tetrapeptide crosslinked tetrapeptide (A2pm->D-ala) & tetrapeptide corsslinked tetrapeptide (A2pm->D-ala)) (middle of chain) -> Three disacharide linked murein units (tetrapeptide crosslinked tetrapeptide (A2pm->D-ala), one uncrosslinked tetrapaptide) (middle of chain) in the periplasm. Murein D,D-endopeptidase (murein4px4px4p) (periplasm), encoded by k141_39_177 or k141_78_128 or k141_85_19 or k141_85_24.
- Three disacharide linked murein units (tetrapeptide crosslinked tetrapeptide (A2pm->D-ala), one uncrosslinked tetrapaptide) (middle of chain) -> N-Acetyl-D-glucosamine(anhydrous)N-Acetylmuramyl-tetrapeptide + Two disacharide linked murein units, tetrapeptide corsslinked tetrapeptide (A2pm->D-ala) (middle of chain) in the periplasm. Murein lytic transglycosylase (murein4px4p4p) (periplasm), encoded by k141_20_52.
- N-Acetyl-D-glucosamine(anhydrous)N-Acetylmuramyl-tetrapeptide + H2O -> L-alanine-D-glutamate-meso-2,6-diaminoheptanedioate-D-alanine + N-Acetyl-D-glucosamine(anhydrous)N-Acetylmuramic acid in the periplasm. N-Acetyl-D-glucosamine(anhydrous)N-Acetylmuramyl-tetrapeptide amidase (periplasm), encoded by k141_39_172 or k141_3_20.
- L-alanine-D-glutamate-meso-2,6-diaminoheptanedioate-D-alanine + H2O -> L-alanine-D-glutamate-meso-2,6-diaminoheptanedioate + D-Alanine in the periplasm. Tetrapeptide L,D-carboxypeptidase (periplasm), encoded by k141_39_177.
- L-alanine-D-glutamate-meso-2,6-diaminoheptanedioate [periplasm] + ATP [cytosol] + H2O [cytosol] -> L-alanine-D-glutamate-meso-2,6-diaminoheptanedioate [cytosol] + ADP [cytosol] + H+ [cytosol] + Phosphate [cytosol]. Tripeptide (LalaDgluMdap) transport via ABC system (periplasm), encoded by k141_34_65.
- L-alanine-D-glutamate-meso-2,6-diaminoheptanedioate + ATP + UDP-N-acetylmuramate -> ADP + H+ + Phosphate + UDP-N-acetylmuramoyl-L-alanyl-D-gamma-glutamyl-meso-2,6-diaminopimelate in the cytosol. UDP-N-acetylmuramate:L-alanyl-gamma-D-glutamyl-meso-diaminopimelate ligase, encoded by k141_72_55.
- L-alanine-D-glutamate-meso-2,6-diaminoheptanedioate-D-alanine [periplasm] + ATP [cytosol] + H2O [cytosol] -> L-alanine-D-glutamate-meso-2,6-diaminoheptanedioate-D-alanine [cytosol] + ADP [cytosol] + H+ [cytosol] + Phosphate [cytosol]. Tetrapeptide (LalaDgluMdapDala) transport via ABC system (periplasm), encoded by k141_34_65.
- L-alanine-D-glutamate-meso-2,6-diaminoheptanedioate-D-alanine + ATP + UDP-N-acetylmuramate -> ADP + H+ + Phosphate + UDP-N-acetylmuramoyl-L-alanyl-D-gamma-glutamyl-meso-2,6-diaminopimelate-D-alanine in the cytosol. UDP-N-acetylmuramate:L-alanyl-gamma-D-glutamyl-meso-diaminopimelate-D-alanine ligase, encoded by k141_72_55.
- H2O + UDP-N-acetylmuramoyl-L-alanyl-D-gamma-glutamyl-meso-2,6-diaminopimelate-D-alanine -> D-Alanine + UDP-N-acetylmuramoyl-L-alanyl-D-gamma-glutamyl-meso-2,6-diaminopimelate in the cytosol. UDP-N-acetylmuramoyl-L-alanyl-D-gamma-glutamyl-meso-2,6-diaminopimelate-D-alanine L,D-carboxypeptidase, no gene assigned.
- N-Acetyl-D-glucosamine(anhydrous)N-Acetylmuramyl-tetrapeptide + H2O -> D-Alanine + N-Acetyl-D-glucosamine(anhydrous)N-Acetylmuramyl-tripeptide in the periplasm. N-Acetyl-D-glucosamine(anhydrous)N-Acetylmuramyl-tetrapeptide L,D-carboxypeptidase (periplasmic), encoded by k141_39_177.
- N-Acetyl-D-glucosamine(anhydrous)N-Acetylmuramyl-tripeptide + H2O -> L-alanine-D-glutamate-meso-2,6-diaminoheptanedioate + N-Acetyl-D-glucosamine(anhydrous)N-Acetylmuramic acid in the periplasm. N-Acetyl-D-glucosamine(anhydrous)N-Acetylmuramyl-tripeptide amidase (periplasm), encoded by k141_39_172 or k141_3_20.
- N-Acetyl-D-glucosamine(anhydrous)N-Acetylmuramyl-tripeptide [periplasm] + H+ [periplasm] -> N-Acetyl-D-glucosamine(anhydrous)N-Acetylmuramyl-tripeptide [cytosol] + H+ [cytosol]. GlcNAc-anhMurNAc tripeptide transport in via proton symport (periplasm), no gene assigned.
- N-Acetyl-D-glucosamine(anhydrous)N-Acetylmuramyl-tripeptide + H2O -> L-alanine-D-glutamate-meso-2,6-diaminoheptanedioate + N-Acetyl-D-glucosamine(anhydrous)N-Acetylmuramic acid in the cytosol. N-Acetyl-D-glucosamine(anhydrous)N-Acetylmuramyl-tripeptide amidase, encoded by k141_3_20.
- N-Acetyl-D-glucosamine(anhydrous)N-Acetylmuramic acid + H2O -> N-Acetyl-D-glucosamine + 1,6-anhydrous-N-Acetylmuramate in the cytosol. N-Acetyl-D-glucosamine(anhydrous)N-Acetylmuramyl beta -1,4-N-acetylglucosaminidase, encoded by k141_18_45.
- N-Acetyl-D-glucosamine + ATP -> N-Acetyl-D-glucosamine 6-phosphate + ADP + H+ in the cytosol. N-acetylglucosamine kinase (EC 2.7.1.59), encoded by k141_75_36.
- 1,6-anhydrous-N-Acetylmuramate + ATP + H2O -> N-acetylmuramate 6-phosphate + ADP + H+ in the cytosol. 1,6-anhydrous-N-Acetylmuramate kinase, no gene assigned.
- N-Acetyl-D-glucosamine(anhydrous)N-Acetylmuramyl-tripeptide + H2O -> N-Acetyl-D-glucosamine + 1,6-anhydrous-N-Acetylmuramyl-tripeptide in the cytosol. N-Acetyl-D-glucosamine(anhydrous)N-Acetylmuramyl-tripeptide beta -1,4-N-acetylglucosaminidase, encoded by k141_18_45.
- 1,6-anhydrous-N-Acetylmuramyl-tripeptide + H2O -> L-alanine-D-glutamate-meso-2,6-diaminoheptanedioate + 1,6-anhydrous-N-Acetylmuramate in the cytosol. Anhydrous-N-Acetylmuramyl-tripeptide amidase, encoded by k141_3_20.
- N-Acetyl-D-glucosamine(anhydrous)N-Acetylmuramyl-tetrapeptide [periplasm] + H+ [periplasm] -> N-Acetyl-D-glucosamine(anhydrous)N-Acetylmuramyl-tetrapeptide [cytosol] + H+ [cytosol]. GlcNAc-anhMurNAc tetrapeptide transport in via proton symport (periplasm), no gene assigned.
- N-Acetyl-D-glucosamine(anhydrous)N-Acetylmuramyl-tetrapeptide + H2O -> L-alanine-D-glutamate-meso-2,6-diaminoheptanedioate-D-alanine + N-Acetyl-D-glucosamine(anhydrous)N-Acetylmuramic acid in the cytosol. N-Acetyl-D-glucosamine(anhydrous)N-Acetylmuramyl-tetrapeptide amidase, encoded by k141_3_20.
- N-Acetyl-D-glucosamine(anhydrous)N-Acetylmuramyl-tetrapeptide + H2O -> N-Acetyl-D-glucosamine + 1,6-anhydrous-N-Acetylmuramyl-tetrapeptide in the cytosol. N-Acetyl-D-glucosamine(anhydrous)N-Acetylmuramyl-tetrapeptide beta -1,4-N-acetylglucosaminidase, encoded by k141_18_45.
- 1,6-anhydrous-N-Acetylmuramyl-tetrapeptide + H2O -> L-alanine-D-glutamate-meso-2,6-diaminoheptanedioate-D-alanine + 1,6-anhydrous-N-Acetylmuramate in the cytosol. Anhydrous-N-Acetylmuramyl-tetrapeptide amidase, encoded by k141_3_20.
- H2O + Two disacharide linked murein units, tetrapeptide corsslinked tetrapeptide (A2pm->D-ala) (middle of chain) -> Two linked disacharide tetrapeptide murein units (uncrosslinked, middle of chain) in the periplasm. Murein D,D-endopeptidase (murein4px4p) (periplasm), encoded by k141_39_177 or k141_78_128 or k141_85_19 or k141_85_24.
- Two linked disacharide tetrapeptide murein units (uncrosslinked, middle of chain) -> 2 N-Acetyl-D-glucosamine(anhydrous)N-Acetylmuramyl-tetrapeptide in the periplasm. Murein lytic transglycosylase (murein4p4p) (periplasm), encoded by k141_20_52.
- H2O + Two disacharide linked murein units, pentapeptide corsslinked tripeptide (A2pm->A2pm) (middle of chain) -> Two linked disacharide pentapeptide and tripeptide murein units (uncrosslinked, middle of chain) in the periplasm. Murein L,D-endopeptidase (murein5px3p) (periplasm), encoded by k141_11_6 or k141_75_84.
- Two linked disacharide tetrapeptide and tripeptide murein units (uncrosslinked, middle of chain) -> N-Acetyl-D-glucosamine(anhydrous)N-Acetylmuramyl-tripeptide + N-Acetyl-D-glucosamine(anhydrous)N-Acetylmuramyl-tetrapeptide in the periplasm. Murein lytic transglycosylase (murein4p3p) (periplasm), encoded by k141_20_52.
- Two linked disacharide tripeptide murein units (uncrosslinked, middle of chain) -> 2 N-Acetyl-D-glucosamine(anhydrous)N-Acetylmuramyl-tripeptide in the periplasm. Murein lytic transglycosylase (murein3p3p) (periplasm), encoded by k141_20_52.

Genes: k141_34_65, k141_39_177, k141_75_36, k141_3_20, k141_39_172, k141_18_45, k141_34_11, k141_39_187, k141_85_104, k141_78_128, k141_85_19, k141_85_24, k141_11_6, k141_75_84, k141_20_52, k141_72_55